GCA_003315195.1 (dienerlab/2026_strain_course): heme b biosynthesis V (aerobic)
Organism: an organism or community that the file does not name
5 reactions and 2 genes.

reaction | equation | compartment | EC | gene rule | PMID
protoheme ferro-lyase (protoporphyrin-forming) | Fe2+ + Protoporphyrin <-> 2 H+ + Heme | cytosol | 4.98.1.1 | QNRV01000021_1_52 | -
Uroporphyrinogen-III carboxy-lyase | 4 H+ + UroporphyrinogenIII -> 4 CO2 + CoproporphyrinogenIII | cytosol | 4.1.1.37 | QNRV01000002_1_80 | -
Coproporphyrinogen:oxygen oxidoreductase(decarboxylating) | 2 H+ + O2 + CoproporphyrinogenIII -> 2 H2O + 2 CO2 + ProtoporphyrinogenIX | cytosol | 1.3.3.3 | - | -
coproporphyrinogen oxidase | 2 H+ + 2 O2 + CoproporphyrinogenIII -> 2 CO2 + 2 H2O2 + ProtoporphyrinogenIX | cytosol | 1.3.3.3 | - | -
Uroporphyrinogen I carboxy-lyase | 4 H+ + UroporphyrinogenI -> 4 CO2 + CoproporphyrinogenI | cytosol | 4.1.1.37 | QNRV01000002_1_80 | -

Genes: QNRV01000021_1_52, QNRV01000002_1_80